EMBL GEMs Comamonas aquatica CJG: genome-scale metabolic model of Comamonas aquatica CJG
Built automatically with CarveMe from the RefSeq genome (Machado et al. 2018, PMID 30192979).

The model has 1655 reactions, 1178 metabolites and 795 genes. Metabolites by compartment: cytosol 825, periplasm 215, extracellular space 138.
The model file names no subsystems; reactions are grouped by the subsystem or pathway that their identifiers have in BiGG, VMH, KEGG or MetaCyc, so a group may be only a fragment of its pathway.

Subsystems (reactions, genes):
- Glycerophospholipid metabolism: 162, 20
- Transport, Inner Membrane: 160, 91
- Exchange and demand reactions: 138, 0
- Cofactor and Prosthetic Group Biosynthesis: 129, 114
- Cell Envelope Biosynthesis: 116, 40
- Nucleotide Salvage Pathway: 79, 58
- Transport, Outer Membrane Porin: 70, 3
- Transport: 64, 55
- Alternate Carbon Metabolism: 61, 54
- Membrane Lipid Metabolism: 54, 37
- Transport, extracellular: 41, 23
- Inorganic Ion Transport and Metabolism: 33, 30
- Murein Recycling: 31, 22
- Arginine and proline metabolism: 26, 26
- Purine and Pyrimidine Biosynthesis: 26, 26
- PHAs Metabolism: 24, 2
- Oxidative Phosphorylation: 23, 34
- Glycolysis / Gluconeogenesis: 21, 22
- Tyrosine, Tryptophan, and Phenylalanine Metabolism: 20, 22
- Lipopolysaccharide Biosynthesis / Recycling: 20, 14
- Transport, Outer Membrane: 19, 8
- Valine, leucine, and isoleucine metabolism: 16, 14
- Reactions with no subsystem: 16, 11
- Methionine Metabolism: 15, 14
- Citric Acid Cycle: 14, 19
- Cysteine Metabolism: 13, 17
- Histidine metabolism: 12, 14
- Threonine and Lysine Metabolism: 12, 13
- Lysine metabolism: 11, 3
- Aromatic Compounds Degradation, B Ketoadipate pathway: 11, 9
- Folate Metabolism: 11, 8
- Murein Biosynthesis: 11, 7
- Pentose phosphate pathway: 10, 9
- Alanine and Aspartate Metabolism: 9, 11
- Glycine and Serine Metabolism: 9, 11
- Pyruvate metabolism: 8, 11
- Nitrogen metabolism: 7, 7
- Methylglyoxal Metabolism: 7, 7
- Carbohydrates and related molecules: 7, 3
- Anaplerotic Reactions: 7, 9
- Lipids: 6, 4
- Vitamins and Cofactor Biosynthesis: 6, 4
- Glutamate metabolism: 5, 6
- 4 hydroxyphenylacetate catabolism: 4, 2
- Amino acids and related molecules: 4, 1
- Energy Metabolism: 4, 2
- Valine, leucine and isoleucine degradation: 4, 4
- NAD Metabolism: 4, 3
- Fatty Acid Degradation: 3, 4
- Nucleotides and nucleic acids: 3, 1
- Folate biosynthesis: 3, 1
- Fatty acid activation: 3, 3
- Central Metabolism: 3, 4
- Glyoxylate Metabolism: 3, 2
- Glycine, serine, alanine, and threonine metabolism: 3, 2
- Tyrosine metabolism: 2, 1
- Propanoate metabolism: 2, 3
- Purine synthesis: 2, 1
- TCA cycle: 2, 2
- Glycerolipid metabolism: 2, 3
- Redox Metabolism: 2, 2
- Sulfur metabolism: 2, 2
- Alternate Carbon and Nitrogen source, Amines and Polyamines Metabolism: 2, 1
- Other Amino Acid Metabolism: 2, 4
- Transport, ABC system: 2, 5
- cyanophycin metabolism: 2, 1
- Pyrimidine catabolism: 2, 1
- Riboflavin metabolism: 2, 2
- Putative Transporters: 2, 0
- Glyoxylate and dicarboxylate metabolism: 2, 3
- Glutathione metabolism: 2, 1
- Terpenoid backbone biosynthesis: 2, 3
- Biomass and maintenance functions: 2, 3
- Gluconeogenesis: 2, 2
- Respiration: 2, 2
- Ubiquinone and other terpenoid-quinone biosynthesis: 1, 0
- Benzoate degradation: 1, 2
- Urea cycle and metabolism of amino groups: 1, 2
- Coenzymes and prosthetic groups: 1, 1
- Purine metabolism (De novo): 1, 2
- IMP Biosynthesis: 1, 2
- Urea cycle/amino group metabolism: 1, 1
- Nucleotide Metabolism: 1, 0
- Pyrimidine metabolism: 1, 1
- Purine metabolism: 1, 0
- Fructose and mannose metabolism: 1, 1
- Methane metabolism: 1, 3
- Phosphate and sulfur: 1, 0
- Membrane bioenergetics: 1, 1
- Membrane Metabolism: 1, 0
- DGLU transport: 1, 0
- Calvin cycle/Pentose phosphate pathway: 1, 1
- Butanoate metabolism: 1, 1
- Channel-type facilitator: 1, 5
- Polyprenyl Metabolism: 1, 1
- 1 2 Propanediol Catabolism: 1, 0
- Other: 1, 0
- Amino Acid Metabolism: 1, 2
- Fatty Acid Metabolism: 1, 0
- Vitamin B6 metabolism: 1, 2
- Pyridoxine Metabolism: 1, 1
- Glycine, serine and threonine metabolism: 1, 1
- Alanine, aspartate and glutamate metabolism: 1, 1
- Oxidoreduction of electron transfer metabolites: 1, 1
- SUCC transport: 1, 1
- Cofactor and Prosthetic Group Metabolism: 1, 3
- ATP-driven transport: 1, 5
- Tryptophan metabolism: 1, 3
- Aromatic Compound degradation: 1, 1

Biomass reaction Biomass reaction: 0.000215957 10-Formyltetrahydrofolate + 0.497466 L-Alanine + 0.000215957 S-Adenosyl-L-methionine + 0.286451 L-Arginine + 0.233442 L-Asparagine + 0.233442 L-Aspartate + 52.4155 ATP + 0.00504062 Calcium + 0.00504062 Chloride + 0.000557809 Coenzyme A + 9.68419e-05 Co2+ + 0.129292 CTP + 0.000686609 Cu2+ + 0.0886878 L-Cysteine + 0.0253397 DATP + 0.0261638 DCTP + 0.0261638 DGTP + 0.0253397 DTTP + 0.000215957 Flavin adenine dinucleotide oxidized + 0.00650293 Fe2+ + 0.00756142 Fe3+ + 0.254849 L-Glutamine + 0.254849 L-Glutamate + 0.59329 Glycine + 0.208303 GTP + 47.0666 H2O + 0.0917461 L-Histidine + 0.281354 L-Isoleucine + 0.189029 Potassium + 0.436303 L-Leucine + 0.332324 L-Lysine + 0.148832 L-Methionine + 0.00840103 Magnesium + 0.000215957 5,10-Methylenetetrahydrofolate + 0.000669178 Mn2+ + 9.68419e-05 Menaquinol 8 + 0.00177318 Nicotinamide adenine dinucleotide + 0.000432883 Nicotinamide adenine dinucleotide phosphate + 0.179414 L-Phenylalanine + 0.214074 L-Proline + 0.000215957 Pyridoxal 5'-phosphate + 0.000215957 Riboflavin + 0.208977 L-Serine + 0.004201 Sulfate + 0.000215957 5,6,7,8-Tetrahydrofolate + 0.000215957 Thiamine diphosphate + 0.245675 L-Threonine + 0.0550478 L-Tryptophan + 0.133541 L-Tyrosine + 0.0968419 Undecaprenyl-diphospho-N-acetylmuramoyl-(N-acetylglucosamine)-L-ala-D-glu-meso-2,6-diaminopimeloyl-D-ala-D-ala + 0.139553 UTP + 0.409798 L-Valine + 0.000330231 Zinc => 52.2462 ADP + 52.2462 H+ + 52.242 Phosphate + 0.749462 Diphosphate